AGORA2 Helicobacter pylori CPY6271: Valine, leucine, and isoleucine metabolism
Organism: Helicobacter pylori CPY6271
15 reactions and 8 genes.
Reactions are grouped by the subsystem they have in other AGORA2 strains.

- (S)-2-Aceto-2-hydroxybutanoate <-> (R)-3-Hydroxy-3-methyl-2-oxopentanoate in the cytoplasm. (S)-2-Aceto-2-hydroxybutanoate isomerase (EC 1.1.1.86, 5.4.99.3), encoded by AYS67_RS02640 or WP_001871242.1 or WP_001871242.1 or AYS67_RS02640. MetaNetX MNXR76597.
- (R)-2,3-Dihydroxy-3-methylpentanoate + NADP+ <-> (R)-3-Hydroxy-3-methyl-2-oxopentanoate + H+ + NADPH in the cytoplasm. (R)-2,3-Dihydroxy-3-methylpentanoate:NADP+ oxidoreductase (EC 1.1.1.86), encoded by AYS67_RS02640 or WP_001871242.1 or WP_001871242.1 or AYS67_RS02640. MetaNetX MNXR83171.
- H+ + 2 Pyruvate -> (S)-2-Acetolactate + CO2 in the cytoplasm. acetolactate synthase (EC 2.2.1.6), encoded by WP_000751288.1. MetaNetX MNXR68259.
- (S)-2-Acetolactate <-> 2-Oxo-3-hydroxyisovalerate in the cytoplasm. (S)-2-Acetolactate isomerase (EC 5.4.99.3, 1.1.1.86), encoded by 992020.3.558.peg. MetaNetX MNXR74397.
- (R)-2,3-Dihydroxy-3-methylbutanoate + NADP+ <-> 2-Oxo-3-hydroxyisovalerate + H+ + NADPH in the cytoplasm. ketol-acid reductoisomerase (2,3-dihydroxy-3-methylbutanoate) (EC 1.1.1.86), encoded by 992020.3.558.peg. MetaNetX MNXR74267.
- (R)-2,3-Dihydroxy-3-methylbutanoate + NADP+ <-> (S)-2-Acetolactate + H+ + NADPH in the cytoplasm. ketol-acid reductoisomerase (2,3-dihydroxy-3-methylbutanoate) (EC 1.1.1.86), encoded by 992020.3.558.peg. MetaNetX MNXR69294.
- H+ + Pyruvate + Thiamine diphosphate -> CO2 + Hydroxy ethyl Thiamin diphosphate in the cytoplasm. pyruvatethiamin diphosphate acetaldehydetransferase (EC 2.2.1.6), encoded by WP_000751288.1. MetaNetX MNXR73600.
- 2-Oxoglutarate + L-isoleucine <-> 3-methyl-2-oxopentanoate + L-glutamate in the cytoplasm. Isoleucine Transaminase (EC 2.6.1.42), encoded by 992020.3.1273_18.peg. Rhea 24804; KEGG R02199; MetaNetX MNXR96228.
- 3-methyl-2-oxopentanoate + CoA + NAD+ -> 2-methylbutanoyl-CoA(4-) + CO2 + NADH in the cytoplasm. 2-oxoisovalerate dehydrogenase (acylating; 3-methyl-2-oxopentanoate) (EC 1.2.1.25), no gene assigned. MetaNetX MNXR79602.
- 2-Oxoglutarate + L-leucine <-> 4-methyl-2-oxopentanoate + L-glutamate in the cytoplasm. Leucine Transaminase (EC 2.6.1.42, 2.6.1.6, 2.6.1.67), encoded by 992020.3.1273_18.peg. Rhea 18324; KEGG R01090; MetaNetX MNXR96229.
- 4-methyl-2-oxopentanoate + CoA + NAD+ <-> CO2 + Isovaleryl-CoA + NADH in the cytoplasm. 2-oxoisovalerate dehydrogenase (acylating; 4-methyl-2-oxopentaoate) (EC 1.2.1.25), no gene assigned. MetaNetX MNXR3955.
- 2-Oxoglutarate + L-valine <-> 3-methyl-2-oxobutanoate + L-glutamate in the cytoplasm. Valine Transaminase (EC 2.6.1.42, 2.6.1.6), encoded by 992020.3.1273_18.peg. KEGG R01214; MetaNetX MNXR96230.
- (S)-2-Aceto-2-hydroxybutanoate + H+ + NADPH <-> (R)-2,3-Dihydroxy-3-methylpentanoate + NADP+ in the cytoplasm. ketol-acid reductoisomerase (2-Acetolactate) (EC 1.1.1.86), encoded by 992020.3.558.peg.
- 2-methylacetoacetyl-CoA(4-) + CoA -> Acetyl-CoA + Propanoyl-CoA in the cytoplasm. 2-Methylacetyl-CoA thiolase (EC 2.3.1.16), encoded by AYS67_RS01040. MetaNetX MNXR342.
- Acetoacetate + Succinyl-CoA <-> Acetoacetyl-CoA + Succinate in the cytoplasm. 3-oxoacid CoA-transferase (Succinyl-CoA: acetoacetate) (EC 2.8.3.5), encoded by AYS67_RS01050 or AYS67_RS01045. MetaNetX MNXR3946.

Genes: AYS67_RS02640, WP_001871242.1, WP_000751288.1, 992020.3.558.peg, 992020.3.1273_18.peg, AYS67_RS01040, AYS67_RS01050, AYS67_RS01045